# Cysteine and methionine metabolism - Psychrobacillus sp. L4
KEGG pathway psyu00270
Organism: Psychrobacillus sp. L4
The steps and any description are KEGG's general ones. This genome's genes are matched to them by orthology.
Only part of this genome's gene assignments is listed here.
Class: Metabolism > Amino acid metabolism

Reactions
L-Methionine => S-Adenosyl-L-methionine. Orthophosphate + Diphosphate + S-Adenosyl-L-methionine <=> ATP + L-Methionine + H2O (R00177, EC 2.5.1.6). Catalysed by S-adenosylmethionine synthetase: metK (ACEPXG_12290).
5'-Methylthioadenosine => 5-Methylthio-D-ribose. 5'-Methylthioadenosine + H2O <=> Adenine + 5-Methylthio-D-ribose (R01401, EC 3.2.2.9). Catalysed by adenosylhomocysteine nucleosidase: mtnN (ACEPXG_10895).
L-Cystathionine => L-Homocysteine. L-Cystathionine + H2O <=> L-Homocysteine + Ammonia + Pyruvate (R01286, EC 4.4.1.13). Catalysed by cysteine-S-conjugate beta-lyase: metC (ACEPXG_02515).
S-Adenosyl-L-homocysteine => S-Ribosyl-L-homocysteine. S-Adenosyl-L-homocysteine + H2O <=> S-Ribosyl-L-homocysteine + Adenine (R00194, EC 3.2.2.9). Catalysed by adenosylhomocysteine nucleosidase: mtnN.
L-Cysteine <=> Pyruvate. L-Cysteine + H2O <=> Hydrogen sulfide + Pyruvate + Ammonia (R00782, EC 4.4.1.13). Catalysed by cysteine-S-conjugate beta-lyase: metC.
L-Cystine => Thiocysteine. L-Cystine + H2O <=> Pyruvate + Ammonia + Thiocysteine (R02408, EC 4.4.1.13). Catalysed by cysteine-S-conjugate beta-lyase: metC.
